One subsystem of Path2Models BMID000000141032, a genome-scale metabolic model of Ralstonia solanacearum (strain GMI1000): 26 reactions and 45 genes.
The model assigns no subsystems; reactions are grouped by the KEGG pathway of their KEGG reaction, so a group may be only a fragment of its pathway. Arrows are two-way because the pipeline did not curate directions.

1. Acetyl-CoA:acetyl-CoA C-acetyltransferase, EC 2.3.1.16, 2.3.1.9
   CoA + acetoacetyl-CoA(4-) <-> 2 acetyl-CoA(4-)  (intracellular)
   Genes: RSc0276 or RSc1632 or RSc1637 or RSc1761

2. 3-Oxopropanoate:NAD+ oxidoreductase (decarboxylating, CoA-acetylating), EC 1.2.1.-, 1.2.1.18, 1.2.1.27
   CoA + 3-oxopropanoate + NAD(+) <-> NADH(2-) + CO(2) + acetyl-CoA(4-)  (intracellular)
   Genes: RS02392 or RSc2536 or RSp0650

3. 3-Oxopropanoate:NADP+ oxidoreductase (decarboxylating, CoA-acetylating), EC 1.2.1.-, 1.2.1.18
   CO(2) + acetyl-CoA(4-) + NADPH <-> CoA + 3-oxopropanoate + NADP(+)  (intracellular)
   Genes: RS02392 or RSc2536 or RSp0650

4. L-Alanine:3-oxopropanoate aminotransferase, EC 2.6.1.18
   3-oxopropanoate + L-alanine zwitterion <-> beta-alanine zwitterion + pyruvate  (intracellular)
   Genes: RS02393 or RSc0029 or MetaCyc_GCVU_4565_MONOMER

5. beta-alanine:2-oxoglutarate aminotransferase, EC 2.6.1.19, 2.6.1.55
   3-oxopropanoate + L-glutamate <-> beta-alanine zwitterion + 2-oxoglutarate  (intracellular)
   Genes: RSc0029 or RS02393 or MetaCyc_GCVU_29_MONOMER

6. (2S,3R)-3-hydroxybutane-1,2,3-tricarboxylate pyruvate-lyase (succinate-forming), EC 4.1.3.30
   pyruvate + succinate(2-) <-> (2S,3R)-3-hydroxybutane-1,2,3-tricarboxylate  (intracellular)
   Genes: RSc2000 or RSp0122 or MetaCyc_GCVU_3625_MONOMER or MetaCyc_GCVU_2036_MONOMER

7. (2S,3R)-3-Hydroxybutane-1,2,3-tricarboxylate hydro-lyase, EC 4.2.1.99
   (2S,3R)-3-hydroxybutane-1,2,3-tricarboxylate <-> (Z)-but-2-ene-1,2,3-tricarboxylate + H2O  (intracellular)
   Genes: RSp0332

8. 2-Hydroxybutane-1,2,3-tricarboxylate hydro-lyase, EC 4.2.1.79
   (2R,3S)-2-methylcitrate <-> (Z)-but-2-ene-1,2,3-tricarboxylate + H2O  (intracellular)
   Genes: RSc2002

9. 3-oxopropanoate:NADP+ oxidoreductase (CoA-malonylating), EC 1.2.1.-, 1.2.1.18, 1.2.1.75
   H(+) + malonyl-CoA(5-) + NADPH <-> CoA + 3-oxopropanoate + NADP(+)  (intracellular)
   Genes: RS02392 or RSc2536 or RSp0650

10. 3-hydroxypropanoate:NAD+ oxidoreductase, EC 1.1.1.59
   H(+) + NADH(2-) + 3-oxopropanoate <-> NAD(+) + 3-hydroxypropanoate  (intracellular)

11. R03158, EC 3.1.2.4
   H(+) + CoA + 3-hydroxypropanoate <-> 3-hydroxypropanoyl-CoA(4-) + H2O  (intracellular)

12. 3-Hydroxypropionyl-CoA hydro-lyase, EC 4.2.1.116, 4.2.1.17
   H2O + acryloyl-CoA(4-) <-> 3-hydroxypropanoyl-CoA(4-)  (intracellular)
   Genes: RS01778 or RSc0304 or RSc2872

13. (S)-Methylmalonate semialdehyde:NAD+ oxidoreductase (CoA-propanoylating), EC 1.2.1.27
   CoA + NAD(+) + (S)-methylmalonate semialdehyde <-> NADH(2-) + CO(2) + propionyl-CoA(4-)  (intracellular)
   Genes: RS02392 or RSc2536 or RSp0650

14. Acetoacetate carboxy-lyase (acetone-forming), EC 4.1.1.4
   H(+) + acetoacetate <-> CO(2) + acetone  (intracellular)
   Genes: RSp1058

15. 3-Oxopropanoate:NAD+ oxidoreductase (decarboxylating, CoA-acetylating), EC 1.2.1.18
   H(+) + NADH(2-) + (R)-methylmalonyl-CoA(5-) <-> CoA + NAD(+) + (S)-methylmalonate semialdehyde  (intracellular)
   Genes: RS02392 or RSc2536 or RSp0650

16. Propane-1,3-diol:NAD+ 1-oxidoreductase, EC 1.1.1.1, 1.1.1.202
   H(+) + NADH(2-) + propanal <-> propan-1-ol + NAD(+)  (intracellular)
   Genes: MetaCyc_GCVU_124_MONOMER or MetaCyc_GCVU_182_MONOMER or MetaCyc_GCVU_1532_MONOMER

17. Propionyladenylate:CoA propionyltransferase, EC 6.2.1.1, 6.2.1.17
   H(+) + AMP + propionyl-CoA(4-) <-> CoA + propanoyl-AMP(1-)  (intracellular)
   Genes: RSc1518 or RS05310 or RS05571 or RSc1952

18. ATP:propanoate adenylyltransferase, EC 2.8.3.1, 6.2.1.1, 6.2.1.17
   H(+) + ATP + propionate <-> diphosphate(3-) + propanoyl-AMP(1-)  (intracellular)
   Genes: RSc1518 or RS05310 or RS05571 or RSc1952

19. propanoyl-CoA:oxaloacetate C-propanoyltransferase (thioester-hydrolysing, 1-carboxyethyl-forming), EC 2.3.3.5, 4.1.3.31
   H2O + oxaloacetate + propionyl-CoA(4-) <-> H(+) + (2R,3S)-2-methylcitrate + CoA  (intracellular)
   Genes: RSp0121

20. Propanoyl-CoA:(acceptor) 2,3-oxidoreductase, EC 1.3.8.7, 1.3.99.3
   Electron-transferring flavoprotein + propionyl-CoA(4-) <-> a reduced electron-transfer flavoprotein + acryloyl-CoA(4-)  (intracellular)
   Genes: RS02011 or RSc2020

21. Acetyl-CoA:carbon-dioxide ligase (ADP-forming), EC 6.4.1.2
   H(+) + malonyl-CoA(5-) + ADP + phosphate <-> acetyl-CoA(4-) + ATP + bicarbonate  (intracellular)
   Genes: RSc1169 or RSc1980 or RSc2786 or RSc2787 or RSp0940 or RSp0941

22. glycerone-phosphate phosphate-lyase (methylglyoxal-forming), EC 4.2.3.3
   methylglyoxal + phosphate <-> glycerone phosphate  (intracellular)
   Genes: RSc2185 or MetaCyc_GCVU_2224_MONOMER

23. 1-aminocyclopropane-1-carboxylate aminohydrolase (isomerizing), EC 3.5.99.7
   NH4(+) + 2-oxobutanoate <-> 1-aminocyclopropanecarboxylic acid zwitterion + H2O  (intracellular)
   Genes: RS05576 or MetaCyc_GCVU_5038_MONOMER or MetaCyc_GCVU_4150_MONOMER

24. Succinate:CoA ligase (ADP-forming), EC 6.2.1.4, 6.2.1.5
   ADP + phosphate + succinyl-CoA(5-) <-> CoA + succinate(2-) + ATP  (intracellular)
   Genes: RSc0554 or RSc0555

25. Succinate:CoA ligase (GDP-forming), EC 6.2.1.4
   H(+) + CoA + succinate(2-) + GTP <-> GDP(2-) + phosphate + succinyl-CoA(5-)  (intracellular)
   Genes: RSc0554 or RSc0555

26. (R)-Methylmalonyl-CoA CoA-carbonylmutase, EC 5.4.99.2
   succinyl-CoA(5-) <-> (R)-methylmalonyl-CoA(5-)  (intracellular)
   Genes: RSc0237

Genes: RSc0554, RSc0555, RSc0276, RSc1632, RSc1637, RSc1761, RSp1058, RSc0237, RS02392, RSc2536, RSp0650, RS01778, RSc0304, RSc2872, RS02393, RSc0029, MetaCyc_GCVU_4565_MONOMER, MetaCyc_GCVU_29_MONOMER, RSc2185, MetaCyc_GCVU_2224_MONOMER, RSc1169, RSc1980, RSc2786, RSc2787, RSp0940, RSp0941, RSc2002, RSp0332, RSc1518, RS05310, RS05571, RSc1952, RSc2000, RSp0122, MetaCyc_GCVU_3625_MONOMER, MetaCyc_GCVU_2036_MONOMER, RSp0121, RS02011, RSc2020, RS05576, MetaCyc_GCVU_5038_MONOMER, MetaCyc_GCVU_4150_MONOMER, MetaCyc_GCVU_124_MONOMER, MetaCyc_GCVU_182_MONOMER, MetaCyc_GCVU_1532_MONOMER

Subsystem: Propanoate metabolism